One subsystem of Salmonella typhimurium LT2 SEED model (ModelSEED/ProjectNotebooks), a genome-scale metabolic model of Salmonella enterica subsp. enterica serovar Typhimurium str. LT2: 3 reactions and 8 genes.

1. Glycerol:NAD+ oxidoreductase, EC 1.1.1.1
   NAD + Glycerol ⇌ NADH + H+ + D-Glyceraldehyde  (cytosol)
   Genes: peg.1516 or peg.1693 or peg.3263 or peg.4314

2. D-Glyceraldehyde:NAD+ oxidoreductase, EC 1.2.1.3
   H2O + NAD + D-Glyceraldehyde ⇌ NADH + 2 H+ + Glycerate  (cytosol)
   Genes: peg.3020

3. ATP:(R)-glycerate 3-phosphotransferase, EC 2.7.1.31
   ATP + Glycerate ⇌ ADP + 3-Phosphoglycerate  (cytosol)
   Genes: peg.2856 or peg.3136 or peg.510

Subsystem: Glycerolipid and Glycerophospholipid Metabolism in Bacteria